One subsystem of SRR9274903.asm1 (Gibbons-Lab/2021_microbiome_course_data), a genome-scale metabolic model of an organism or community that the file does not name: 21 reactions and 19 genes.
The model file names no subsystems; reactions are grouped by the subsystem or pathway that their identifiers have in BiGG, VMH, KEGG or MetaCyc, so a group may be only a fragment of its pathway.

- L-Alanine + (S)-Methylmalonate semialdehyde <-> L-3-Amino-isobutanoate + Pyruvate in the cytosol. L 3 aminoisobutyrate transaminase, encoded by k141_525_37.
- 2-Oxobutanoate + H+ + Pyruvate -> (S)-2-Aceto-2-hydroxybutanoate + CO2 in the cytosol. 2-aceto-2-hydroxybutanoate synthase (EC 2.2.1.6), encoded by k141_1102_92 or k141_389_31 or (k141_1102_92 and k141_389_31).
- (S)-2-Aceto-2-hydroxybutanoate + H+ + NADPH <-> (R)-2,3-Dihydroxy-3-methylpentanoate + NADP+ in the cytosol. Ketol-acid reductoisomerase (2-Acetolactate) (EC 1.1.1.86), encoded by k141_389_28.
- (R)-2,3-Dihydroxy-3-methylpentanoate -> (S)-3-Methyl-2-oxopentanoate + H2O in the cytosol. Dihydroxy-acid dehydratase (2,3-dihydroxy-3-methylpentanoate) (EC 4.2.1.9), encoded by k141_389_32.
- 2-Oxoglutarate + L-Isoleucine <-> (S)-3-Methyl-2-oxopentanoate + L-Glutamate in the cytosol. Isoleucine transaminase (EC 2.6.1.42), encoded by k141_1074_57.
- 2-Oxoglutarate + L-Leucine <-> 4-Methyl-2-oxopentanoate + L-Glutamate in the cytosol. Leucine transaminase (EC 2.6.1.42, 2.6.1.6, 2.6.1.67), encoded by k141_1074_57.
- 2-Oxoglutarate + L-Valine <-> 3-Methyl-2-oxobutanoate + L-Glutamate in the cytosol. Valine transaminase (EC 2.6.1.42, 2.6.1.6), encoded by k141_1074_57 or k141_331_87.
- 3-Methyl-2-oxobutanoate + Acetyl-CoA + H2O -> 3-Carboxy-3-hydroxy-4-methylpentanoate + CoA + H+ in the cytosol. 2-isopropylmalate synthase (EC 2.3.3.13), encoded by k141_765_51 or k141_765_55.
- 2-Isopropylmaleate + H2O <-> 3-Carboxy-3-hydroxy-4-methylpentanoate in the cytosol. 2-isopropylmalate hydratase (EC 4.2.1.33), encoded by k141_765_53 or k141_765_54 or (k141_765_53 and k141_765_54).
- 3-Methyl-2-oxobutanoate + L-Alanine <-> Pyruvate + L-Valine in the cytosol. Valine-pyruvate aminotransferase (EC 2.6.1.66), encoded by k141_519_1.
- H+ + 2 Pyruvate -> (S)-2-Acetolactate + CO2 in the cytosol. Acetolactate synthase (EC 2.2.1.6), encoded by k141_1102_92 or k141_389_31 or (k141_1102_92 and k141_389_31).
- (R)-2,3-Dihydroxy-3-methylbutanoate + NADP+ <-> (S)-2-Acetolactate + H+ + NADPH in the cytosol. Ketol-acid reductoisomerase (2,3-dihydroxy-3-methylbutanoate) (EC 1.1.1.383, 1.1.1.86), encoded by k141_389_28.
- (R)-2,3-Dihydroxy-3-methylbutanoate -> 3-Methyl-2-oxobutanoate + H2O in the cytosol. Dihydroxy-acid dehydratase (2,3-dihydroxy-3-methylbutanoate) (EC 4.2.1.9), encoded by k141_389_32.
- 2 methylbutyraldehyde + NADH <-> H+ + Isobutanol + NAD+ in the cytosol. IBHH, encoded by k141_802_81.
- 3-Carboxy-2-hydroxy-4-methylpentanoate + NAD+ -> 3-Carboxy-4-methyl-2-oxopentanoate + H+ + NADH in the cytosol. 3-isopropylmalate dehydrogenase (EC 1.1.1.85), encoded by k141_389_25 or k141_765_49.
- 3-Carboxy-4-methyl-2-oxopentanoate + H+ -> 4-Methyl-2-oxopentanoate + CO2 in the cytosol. 2-Oxo-4-methyl-3-carboxypentanoate decarboxylation (EC 1.1.1.85), encoded by k141_389_25 or k141_765_49 (can also be spontaneous).
- 3-Carboxy-2-hydroxy-4-methylpentanoate <-> 2-Isopropylmaleate + H2O in the cytosol. 3-isopropylmalate dehydratase (EC 4.2.1.33), encoded by k141_765_53 or k141_765_54 or (k141_765_53 and k141_765_54).
- 3-Methylbutanoic acid + ATP + CoA -> AMP + Isovaleryl-CoA + Diphosphate in the cytosol. Isovaleryl CoA synthetase, encoded by k141_256_36.
- FAD + 2-methylbutanoyl-CoA -> Trans-2-Methylbut-2-enoyl-CoA + FADH2 + 4 H+ in the cytosol. MB2CFO, encoded by k141_765_26.
- L-Threonine -> 2-Oxobutanoate + Ammonium in the cytosol. L-threonine deaminase (EC 4.3.1.19), encoded by k141_356_28 or k141_389_31 or k141_540_168.
- 2-Oxobutanoate + Hydroxy ethyl Thiamin diphosphate -> (S)-2-Aceto-2-hydroxybutanoate + Thiamine diphosphate in the cytosol. Isoleucine biosynthesi step i, encoded by k141_389_31.

Subsystem: Valine, leucine, and isoleucine metabolism